Starch and sucrose metabolism in Saccharomyces cerevisiae S288C
Subsystem of Model Exported from COBRA Toolbox (hongzhonglu/yeast_GEM_multi_omics_analysis), a genome-scale metabolic model of Saccharomyces cerevisiae S288C. It holds 10 reactions and 22 genes.

- UDP-D-glucose => (1->3)-beta-D-glucan + H+ + UDP in the cytoplasm. 1,3-beta-glucan synthase, encoded by (RHO1 and FKS1) or (RHO1 and GSC2) or (RHO1 and FKS3). MetaNetX ID curated (PR #220)
- UDP-D-glucose => (1->6)-beta-D-glucan + H+ + UDP in the cytoplasm. 1,6-beta-glucan synthase, encoded by SKN1 or KRE6.
- D-glucose 6-phosphate + UDP-D-glucose => alpha,alpha-trehalose 6-phosphate + H+ + UDP in the cytoplasm. alpha,alpha-trehalose-phosphate synthase (UDP-forming), encoded by (TPS1 and TPS2 and TSL1) or (TPS1 and TPS2 and TPS3). MetaNetX ID curated (PR #220)
- alpha,alpha-trehalose 6-phosphate + H2O => phosphate + trehalose in the cytoplasm. trehalose-phosphatase, encoded by (TPS1 and TPS2 and TSL1) or (TPS1 and TPS2 and TPS3).
- H2O + trehalose => 2 D-glucose in the cytoplasm. alpha,alpha-trehalase, encoded by NTH1.
- (1->3)-beta-D-glucan + H2O => D-glucose in the cytoplasm. exo-1,3-beta-glucan glucohydrase, encoded by EXG2 or BGL2 or EXG1 or DSE4 or SPR1.
- UDP-D-glucose => glycogen + H+ + UDP in the cytoplasm. glycogen (starch) synthase, encoded by (GSY1 and GLG2) or (GSY1 and GLG1) or (GLG2 and GSY2) or (GLG1 and GSY2). MetaNetX ID curated (PR #220) | model.S(610,399) curated (PR #222)
- glycogen + H2O => D-glucose in the cytoplasm. glucan 1,4-alpha-glucosidase, encoded by GDB1.
- glycogen + phosphate => D-glucose 1-phosphate in the cytoplasm. glycogen phosphorylase, encoded by GPH1.
- H2O + 6-O-alpha-D-glucopyranosyl-D-fructofuranose => D-fructose + D-glucose in the cytoplasm. alpha-glucosidase, no gene assigned.

Genes: RHO1, FKS1, GSC2, FKS3, SKN1, KRE6, NTH1, TPS1, TPS2, TSL1, TPS3, EXG2, BGL2, EXG1, DSE4, SPR1, GDB1, GSY1, GLG2, GLG1, GSY2, GPH1